bin_148 (David-Lee86/min-com-choc): ethanol degradation II
Organism: an organism or community that the file does not name
3 reactions and 7 genes.

reaction | equation | compartment | EC | gene rule | PMID
Ethanol:NAD+ oxidoreductase | ethanol + NAD+ <-> acetaldehyde + NADH + H+ | cytosol | - | (bin_148_contig4_206811_207926_+) or (bin_148_contig6_254064_254780_+) or (bin_148_contig6_254825_255046_+) or (bin_148_contig4_59098_60126_-) | -
Acetaldehyde:NAD+ oxidoreductase | acetaldehyde + H2O + NAD+ -> acetate + NADH + 2 H+ | cytosol | - | - | -
Acetate:CoA ligase (AMP-forming) | CoA + acetate + ATP <-> acetyl-CoA + diphosphate + AMP | cytosol | - | (bin_148_contig18_205522_206640_-) or (bin_148_contig18_205115_205666_-) or (bin_148_contig4_108346_110307_-) | -